None_SEED_model (auz107/DS_Lab): genome-scale metabolic model of an organism or community that the file does not name
File model_KBase.xml in the GitHub repository auz107/DS_Lab.

The model has 1072 reactions, 1077 metabolites and 0 genes. Metabolites by compartment: cytosol_0 890, extracellular space 187.
The model file names no subsystems; reactions are grouped by the subsystem or pathway that their identifiers have in BiGG, VMH, KEGG or MetaCyc, so a group may be only a fragment of its pathway.

Subsystems (reactions, genes):
- Reactions with no subsystem: 855, 0
- Transport: 125, 0
- Exchange and demand reactions: 91, 0
- Biomass and maintenance functions: 1, 0